EMBL GEMs Microbacterium humi DSM 21799: Amino Acid Metabolism
Organism: Microbacterium humi DSM 21799
5 reactions and 6 genes.
The model file names no subsystems; reactions are grouped by the subsystem or pathway that their identifiers have in BiGG, VMH, KEGG or MetaCyc, so a group may be only a fragment of its pathway.

- L-Alanine + H2O + Nicotinamide adenine dinucleotide -> H+ + Nicotinamide adenine dinucleotide - reduced + Ammonium + Pyruvate in the cytosol. L-alanine dehydrogenase (EC 1.4.1.1), encoded by WP_091184803.1.
- ATP + Coenzyme A + Indole 3 acetate -> AMP + Diphosphate + S-2-(indol-3-yl)acetyl-CoA in the cytosol. Phenylacetate-CoA ligase (indoleacetate), no gene assigned.
- Glyceraldehyde 3-phosphate + L-Glutamine + Alpha-D-Ribose 5-phosphate -> L-Glutamate + H+ + 3 H2O + Phosphate + Pyridoxal 5'-phosphate in the cytosol. Pyridoxal-5-phosphate synthase, encoded by WP_091185944.1 and WP_091185948.1.
- N2-Acetyl-L-ornithine + L-Glutamate <-> N-Acetyl-L-glutamate + Ornithine in the cytosol. Ornithine transacetylase (EC 2.3.1.35), encoded by WP_091184690.1 or WP_091185235.1.
- L-Glutamate 5-semialdehyde + H2O + Nicotinamide adenine dinucleotide -> L-Glutamate + 2 H+ + Nicotinamide adenine dinucleotide - reduced in the cytosol. PUTA3 (EC 1.2.1.88), encoded by WP_091179981.1.